Pathway: Microbial metabolism in diverse environments - Staphylococcus muscae
KEGG pathway smus01120
Organism: Staphylococcus muscae (Prokaryotes > Bacteria > Bacilli > Staphylococcus)
The steps and any description are KEGG's general ones. This genome's genes are matched to them by orthology.
Only part of this genome's gene assignments is listed here.
Class: Pathway map

## Pentose phosphate pathway (Pentose phosphate cycle) (module M00004, complete in this genome)
(1) beta-D-Glucose 6-phosphate <=> D-Glucono-1,5-lactone 6-phosphate. beta-D-Glucose 6-phosphate + NADP+ <=> D-Glucono-1,5-lactone 6-phosphate + NADPH + H+ (R02736, EC 1.1.1.363, 1.1.1.49). Catalysed by glucose-6-phosphate 1-dehydrogenase: C7J88_02465. Alternatively: beta-D-Glucose 6-phosphate + NAD+ <=> D-Glucono-1,5-lactone 6-phosphate + NADH + H+ (R10907, EC 1.1.1.363). Catalysed by glucose-6-phosphate 1-dehydrogenase: C7J88_02465.
(2) D-Glucono-1,5-lactone 6-phosphate <=> 6-Phospho-D-gluconate. D-Glucono-1,5-lactone 6-phosphate + H2O <=> 6-Phospho-D-gluconate (R02035, EC 3.1.1.31). Catalysed by 6-phosphogluconolactonase: C7J88_04325.
(3) 6-Phospho-D-gluconate <=> D-Ribulose 5-phosphate. 6-Phospho-D-gluconate + NADP+ <=> D-Ribulose 5-phosphate + CO2 + NADPH + H+ (R01528, EC 1.1.1.44). Catalysed by 6-phosphogluconate dehydrogenase: C7J88_02455. Alternatively: 6-Phospho-D-gluconate + NAD+ <=> D-Ribulose 5-phosphate + CO2 + NADH + H+ (R10221, EC 1.1.1.343). Catalysed by 6-phosphogluconate dehydrogenase: C7J88_02455.
(4) D-Ribulose 5-phosphate <=> D-Xylulose 5-phosphate (R01529, EC 5.1.3.1). Catalysed by ribulose-phosphate 3-epimerase: C7J88_00935.
(5) From the product of step 3: D-Ribulose 5-phosphate <=> D-Ribose 5-phosphate. D-Ribose 5-phosphate <=> D-Ribulose 5-phosphate (R01056, EC 5.3.1.6). Catalysed by ribose 5-phosphate isomerase A: C7J88_05845.
(6) D-Ribose 5-phosphate + D-Xylulose 5-phosphate <=> Sedoheptulose 7-phosphate + D-Glyceraldehyde 3-phosphate. Sedoheptulose 7-phosphate + D-Glyceraldehyde 3-phosphate <=> D-Ribose 5-phosphate + D-Xylulose 5-phosphate (R01641, EC 2.2.1.1). Catalysed by transketolase: tkt (C7J88_03095).
(7) Sedoheptulose 7-phosphate + D-Glyceraldehyde 3-phosphate <=> D-Erythrose 4-phosphate + D-Fructose 6-phosphate (R08575, EC 2.2.1.2). Catalysed by transaldolase: C7J88_03550.
(8) D-Erythrose 4-phosphate + D-Xylulose 5-phosphate <=> D-Fructose 6-phosphate + D-Glyceraldehyde 3-phosphate. D-Fructose 6-phosphate + D-Glyceraldehyde 3-phosphate <=> D-Erythrose 4-phosphate + D-Xylulose 5-phosphate (R01067, EC 2.2.1.1). Catalysed by transketolase: tkt.
(9) D-Fructose 6-phosphate <=> alpha-D-Glucose 6-phosphate. alpha-D-Glucose 6-phosphate <=> D-Fructose 6-phosphate (R13199, EC 5.3.1.9). Catalysed by glucose-6-phosphate isomerase: C7J88_10090.
(10) alpha-D-Glucose 6-phosphate <=> beta-D-Glucose 6-phosphate (R02739, EC 5.3.1.9). Catalysed by glucose-6-phosphate isomerase: C7J88_10090.

## Formaldehyde assimilation, ribulose monophosphate pathway (module M00345, complete in this genome)
(1) D-Ribulose 5-phosphate + Formaldehyde <=> D-arabino-Hex-3-ulose 6-phosphate (R05338, EC 4.1.2.43). Catalysed by 3-hexulose-6-phosphate synthase: hxlA (C7J88_08345).
(2) D-arabino-Hex-3-ulose 6-phosphate <=> D-Fructose 6-phosphate (R05339, EC 5.3.1.27). Catalysed by 6-phospho-3-hexuloisomerase: hxlB (C7J88_08350).
(3) D-Fructose 6-phosphate <=> D-Fructose 1,6-bisphosphate. ATP + D-Fructose 6-phosphate <=> ADP + D-Fructose 1,6-bisphosphate (R00756, EC 2.7.1.11). Catalysed by 6-phosphofructokinase 1: pfkA (C7J88_01520).
(4) D-Fructose 1,6-bisphosphate <=> D-Glyceraldehyde 3-phosphate. D-Fructose 1,6-bisphosphate <=> Glycerone phosphate + D-Glyceraldehyde 3-phosphate (R01068, EC 4.1.2.13). Catalysed by fructose-bisphosphate aldolase, class II: fba (C7J88_04890).

## Phosphate acetyltransferase-acetate kinase pathway, acetyl-CoA => acetate (module M00579, complete in this genome)
(1) Acetyl-CoA <=> Acetyl phosphate. Acetyl-CoA + Orthophosphate <=> CoA + Acetyl phosphate (R00230, EC 2.3.1.8). Catalysed by phosphate acetyltransferase: pta (C7J88_08455).
(2) Acetyl phosphate <=> Acetate. ATP + Acetate <=> ADP + Acetyl phosphate (R00315, EC 2.7.2.1). Catalysed by acetate kinase: C7J88_03190.

## Reductive pentose phosphate cycle (Calvin cycle) (module M00165, partly present)
(1) CO2 + D-Ribulose 1,5-bisphosphate <=> 3-Phospho-D-glycerate. Reaction R00024.
(2) 3-Phospho-D-glycerate <=> 3-Phospho-D-glyceroyl phosphate. ATP + 3-Phospho-D-glycerate <=> ADP + 3-Phospho-D-glyceroyl phosphate (R01512, EC 2.7.2.3). Catalysed by phosphoglycerate kinase: pgk (C7J88_09345).
(3) 3-Phospho-D-glyceroyl phosphate <=> D-Glyceraldehyde 3-phosphate. D-Glyceraldehyde 3-phosphate + Orthophosphate + NAD+ <=> 3-Phospho-D-glyceroyl phosphate + NADH + H+ (R01061, EC 1.2.1.12, 1.2.1.59). Catalysed by glyceraldehyde 3-phosphate dehydrogenase (phosphorylating): gap (C7J88_09340); glyceraldehyde-3-phosphate dehydrogenase (NAD(P)+) (phosphorylating): C7J88_01570. Alternatively: D-Glyceraldehyde 3-phosphate + Orthophosphate + NADP+ <=> 3-Phospho-D-glyceroyl phosphate + NADPH + H+ (R01063, EC 1.2.1.59). Catalysed by glyceraldehyde-3-phosphate dehydrogenase (NAD(P)+) (phosphorylating): C7J88_01570.
(4) D-Glyceraldehyde 3-phosphate <=> Glycerone phosphate (R01015, EC 5.3.1.1). Catalysed by triosephosphate isomerase (TIM): C7J88_09350.
(5) D-Glyceraldehyde 3-phosphate + Glycerone phosphate <=> D-Fructose 1,6-bisphosphate. Reaction R01068 (fba), as in step 4 of module M00345.
(6) D-Fructose 1,6-bisphosphate <=> D-Fructose 6-phosphate. D-Fructose 1,6-bisphosphate + H2O <=> D-Fructose 6-phosphate + Orthophosphate (R00762, EC 3.1.3.11). Catalysed by fructose-1,6-bisphosphatase III: C7J88_06315.
(7) D-Fructose 6-phosphate + D-Glyceraldehyde 3-phosphate <=> D-Erythrose 4-phosphate + D-Xylulose 5-phosphate. Reaction R01067 (tkt), as in step 8 of module M00004.
(8) D-Erythrose 4-phosphate + Glycerone phosphate <=> Sedoheptulose 1,7-bisphosphate. Sedoheptulose 1,7-bisphosphate <=> Glycerone phosphate + D-Erythrose 4-phosphate (R01829, EC 4.1.2.13). Catalysed by fructose-bisphosphate aldolase, class II: fba.
(9) From the product of step 7: D-Erythrose 4-phosphate + D-Fructose 6-phosphate <=> Sedoheptulose 7-phosphate + D-Glyceraldehyde 3-phosphate. Reaction R08575 (C7J88_03550), as in step 7 of module M00004.
(10) From the product of step 8: Sedoheptulose 1,7-bisphosphate <=> Sedoheptulose 7-phosphate. Reaction R01845.
(11) Sedoheptulose 7-phosphate + D-Glyceraldehyde 3-phosphate <=> D-Ribose 5-phosphate + D-Xylulose 5-phosphate. Reaction R01641 (tkt), as in step 6 of module M00004.
(12) D-Ribose 5-phosphate <=> D-Ribulose 5-phosphate. Reaction R01056 (C7J88_05845), as in step 5 of module M00004.
(13) From the product of step 11: D-Xylulose 5-phosphate <=> D-Ribulose 5-phosphate. Reaction R01529 (C7J88_00935), as in step 4 of module M00004.
(14) D-Ribulose 5-phosphate <=> D-Ribulose 1,5-bisphosphate. Reaction R01523.

## Reductive citrate cycle (Arnon-Buchanan cycle) (module M00173, partly present)
(1) Acetyl-CoA <=> Pyruvate. 2 Reduced ferredoxin + Acetyl-CoA + CO2 + 2 H+ <=> 2 Oxidized ferredoxin + Pyruvate + CoA (R01196, EC 1.2.7.11). Catalysed by 2-oxoglutarate/2-oxoacid ferredoxin oxidoreductase subunit alpha: C7J88_01330; 2-oxoglutarate/2-oxoacid ferredoxin oxidoreductase subunit beta: C7J88_01335.
(2) Pyruvate <=> Phosphoenolpyruvate. ATP + Pyruvate + Orthophosphate <=> AMP + Phosphoenolpyruvate + Diphosphate (R00206, EC 2.7.9.1). Catalysed by pyruvate, orthophosphate dikinase: C7J88_06895.
(3) Phosphoenolpyruvate <=> Oxaloacetate. Reaction R00345.
  Alternative to steps 2-3: Pyruvate <=> Oxaloacetate. ATP + Pyruvate + HCO3- <=> ADP + Orthophosphate + Oxaloacetate (R00344, EC 6.4.1.1). Catalysed by pyruvate carboxylase: C7J88_00430.
(4) Oxaloacetate <=> (S)-Malate. (S)-Malate + NAD+ <=> Oxaloacetate + NADH + H+ (R00342, EC 1.1.1.37). Catalysed by malate dehydrogenase: mdh (C7J88_08890).
(5) (S)-Malate <=> Fumarate. (S)-Malate <=> Fumarate + H2O (R01082, EC 4.2.1.2). Catalysed by fumarate hydratase, class II: fumC (C7J88_03800).
(6) Fumarate <=> Succinate. Quinone + Succinate <=> Hydroquinone + Fumarate (R02164, EC 1.3.5.1). Catalysed by succinate dehydrogenase flavoprotein subunit: C7J88_00560; succinate dehydrogenase iron-sulfur subunit: C7J88_00565.
(7) Succinate <=> Succinyl-CoA. ATP + Succinate + CoA <=> ADP + Orthophosphate + Succinyl-CoA (R00405, EC 6.2.1.5). Catalysed by succinyl-CoA synthetase alpha subunit: C7J88_01110; succinyl-CoA synthetase beta subunit: C7J88_01105.
(8) Succinyl-CoA <=> 2-Oxoglutarate. 2 Reduced ferredoxin + Succinyl-CoA + CO2 + 2 H+ <=> 2 Oxidized ferredoxin + 2-Oxoglutarate + CoA (R01197, EC 1.2.7.11, 1.2.7.3). Catalysed by 2-oxoglutarate/2-oxoacid ferredoxin oxidoreductase subunit alpha: C7J88_01330; 2-oxoglutarate/2-oxoacid ferredoxin oxidoreductase subunit beta: C7J88_01335.
(9) 2-Oxoglutarate <=> Isocitrate. Isocitrate + NADP+ <=> 2-Oxoglutarate + CO2 + NADPH + H+ (R00267, EC 1.1.1.42). Catalysed by isocitrate dehydrogenase: C7J88_01535.
(10) Isocitrate <=> cis-Aconitate. Isocitrate <=> cis-Aconitate + H2O (R01900, EC 4.2.1.3). Catalysed by aconitate hydratase A / 2-methylisocitrate dehydratase: acnA (C7J88_03055).
(11) cis-Aconitate <=> Citrate. Citrate <=> cis-Aconitate + H2O (R01325, EC 4.2.1.3). Catalysed by aconitate hydratase A / 2-methylisocitrate dehydratase: acnA.
(12) Citrate <=> (3S)-Citryl-CoA. Reaction R01322.
(13) (3S)-Citryl-CoA <=> Oxaloacetate + Acetyl-CoA. Reaction R00354.

## Semi-phosphorylative Entner-Doudoroff pathway, gluconate => glycerate-3P (module M00308, partly present)
(1) D-Gluconic acid <=> 2-Dehydro-3-deoxy-D-gluconate. Reaction R01538.
(2) 2-Dehydro-3-deoxy-D-gluconate <=> 2-Dehydro-3-deoxy-6-phospho-D-gluconate. ATP + 2-Dehydro-3-deoxy-D-gluconate <=> ADP + 2-Dehydro-3-deoxy-6-phospho-D-gluconate (R01541, EC 2.7.1.45). Catalysed by 2-dehydro-3-deoxygluconokinase: C7J88_08275.
(3) 2-Dehydro-3-deoxy-6-phospho-D-gluconate <=> D-Glyceraldehyde 3-phosphate + Pyruvate (R05605, EC 4.1.2.14). Catalysed by 2-dehydro-3-deoxyphosphogluconate aldolase / (4S)-4-hydroxy-2-oxoglutarate aldolase: C7J88_08270.
(4) D-Glyceraldehyde 3-phosphate <=> 3-Phospho-D-glyceroyl phosphate. Reaction R01061 (gap, C7J88_01570), as in step 3 of module M00165. Alternatively: Reaction R01063 (C7J88_01570), as in step 3 of module M00165.
(5) 3-Phospho-D-glyceroyl phosphate <=> 3-Phospho-D-glycerate. Reaction R01512 (pgk), as in step 2 of module M00165.

## Methylcitrate cycle (module M00982, partly present)
(1) Oxaloacetate + Propanoyl-CoA <=> 2-Methylcitrate. 2-Methylcitrate + CoA <=> Propanoyl-CoA + Oxaloacetate + H2O (R00931, EC 2.3.3.5). Catalysed by 2-methylcitrate synthase: C7J88_01530.
(2) 2-Methylcitrate <=> 2-Methyl-trans-aconitate. Reaction R11263.
(3) 2-Methyl-trans-aconitate <=> (Z)-But-2-ene-1,2,3-tricarboxylate. Reaction R11264.
(4) (Z)-But-2-ene-1,2,3-tricarboxylate <=> (2S,3R)-3-Hydroxybutane-1,2,3-tricarboxylate. (2S,3R)-3-Hydroxybutane-1,2,3-tricarboxylate <=> (Z)-But-2-ene-1,2,3-tricarboxylate + H2O (R04425, EC 4.2.1.99). Catalysed by aconitate hydratase A / 2-methylisocitrate dehydratase: acnA.
(5) (2S,3R)-3-Hydroxybutane-1,2,3-tricarboxylate <=> Succinate. Reaction R00409.
(6) Succinate <=> Fumarate. Reaction R02164 (C7J88_00560, C7J88_00565), as in step 6 of module M00173.
(7) Fumarate <=> (S)-Malate. Reaction R01082 (fumC), as in step 5 of module M00173.
(8) (S)-Malate <=> Oxaloacetate. Reaction R00342 (mdh), as in step 4 of module M00173. Alternatively: (S)-Malate + Quinone <=> Oxaloacetate + Hydroquinone (R00361, EC 1.1.5.4). Catalysed by malate dehydrogenase (quinone): mqo (C7J88_06000), mqo (C7J88_07680).

## Assimilatory nitrate reduction, nitrate => ammonia (module M00531, partly present)
(1) Nitrate <=> Nitrite. Nitrite + Acceptor + H2O <=> Nitrate + Reduced acceptor (R00798, EC 1.7.99.-). Catalysed by nitrate reductase / nitrite oxidoreductase, alpha subunit: C7J88_06160; nitrate reductase / nitrite oxidoreductase, beta subunit: narH (C7J88_06155); nitrate reductase gamma subunit: narI (C7J88_06145).
(2) Nitrite <=> Ammonia. Ammonia + 3 NAD+ + 2 H2O <=> Nitrite + 3 NADH + 3 H+ (R00787, EC 1.7.1.4). Catalysed by nitrite reductase [NAD(P)H] small subunit: nirD (C7J88_06175); nitrite reductase [NAD(P)H] large subunit: C7J88_06180. Alternatively: Ammonia + 3 NADP+ + 2 H2O <=> Nitrite + 3 NADPH + 3 H+ (R00789, EC 1.7.1.4). Catalysed by nitrite reductase [NAD(P)H] small subunit: nirD; nitrite reductase [NAD(P)H] large subunit: C7J88_06180.

## Further reactions
  Acetyl-CoA <=> Malonyl-CoA. ATP + Acetyl-CoA + HCO3- <=> ADP + Orthophosphate + Malonyl-CoA (R00742, EC 6.4.1.2). Catalysed by acetyl-CoA carboxylase, biotin carboxylase subunit: C7J88_01990, accC (C7J88_02375); acetyl-CoA carboxylase carboxyl transferase subunit alpha: C7J88_01510; acetyl-CoA carboxylase carboxyl transferase subunit beta: C7J88_01505; acetyl-CoA carboxylase biotin carboxyl carrier protein: C7J88_01985, accB (C7J88_02370).
  Acetoacetyl-CoA <=> Acetyl-CoA. 2 Acetyl-CoA <=> CoA + Acetoacetyl-CoA (R00238, EC 2.3.1.9). Catalysed by acetyl-CoA C-acetyltransferase: C7J88_08360.
  Catechol <=> 2-Hydroxymuconate semialdehyde. Catechol + Oxygen <=> 2-Hydroxymuconate semialdehyde (R00816, EC 1.13.11.2). Catalysed by catechol 2,3-dioxygenase: C7J88_09310.
  2-Hydroxymuconate <=> gamma-Oxalocrotonate (R03966, EC 5.3.2.6). Catalysed by 4-oxalocrotonate tautomerase: C7J88_02990.
  2-Hydroxy-2,4-pentadienoate <=> 4-Hydroxy-2-oxopentanoate. 2-Hydroxy-2,4-pentadienoate + H2O <=> 4-Hydroxy-2-oxopentanoate (R02601, EC 4.2.1.80). Catalysed by 2-keto-4-pentenoate hydratase: C7J88_07000.
  4-Methylcatechol <=> 2-Hydroxy-5-methyl-cis,cis-muconic semialdehyde. 4-Methylcatechol + Oxygen <=> 2-Hydroxy-5-methyl-cis,cis-muconic semialdehyde (R05295, EC 1.13.11.2). Catalysed by catechol 2,3-dioxygenase: C7J88_09310.
  2-Hydroxy-5-methyl-cis,cis-muconate <=> 2-Oxo-5-methyl-cis-muconate (R05389, EC 5.3.2.6). Catalysed by 4-oxalocrotonate tautomerase: C7J88_02990.
  Oxaloacetate + Acetyl-CoA <=> Citrate. Citrate + CoA <=> Acetyl-CoA + H2O + Oxaloacetate (R00351, EC 2.3.3.5). Catalysed by 2-methylcitrate synthase: C7J88_01530.
  Isocitrate <=> Oxalosuccinate. Isocitrate + NADP+ <=> Oxalosuccinate + NADPH + H+ (R01899, EC 1.1.1.42). Catalysed by isocitrate dehydrogenase: C7J88_01535.
  Oxalosuccinate <=> 2-Oxoglutarate. Oxalosuccinate <=> 2-Oxoglutarate + CO2 (R00268, EC 1.1.1.42). Catalysed by isocitrate dehydrogenase: C7J88_01535.
  Glycine <=> L-Serine. 5,10-Methylenetetrahydrofolate + Glycine + H2O <=> Tetrahydrofolate + L-Serine (R00945, EC 2.1.2.1). Catalysed by glycine hydroxymethyltransferase: C7J88_04825.
  Hydroxypyruvate <=> D-Glycerate. D-Glycerate + NAD+ <=> Hydroxypyruvate + NADH + H+ (R01388, EC 1.1.1.26). Catalysed by glyoxylate reductase: C7J88_09925.
  D-Glycerate <=> 2-Phospho-D-glycerate. D-Glycerate + ATP <=> 2-Phospho-D-glycerate + ADP (R08572, EC 2.7.1.165). Catalysed by glycerate 2-kinase: C7J88_05255, C7J88_06295, C7J88_09130.
  2-Phospho-D-glycerate <=> Phosphoenolpyruvate. 2-Phospho-D-glycerate <=> Phosphoenolpyruvate + H2O (R00658, EC 4.2.1.11). Catalysed by enolase 1/2/3: C7J88_09360.
  Formate + Tetrahydrofolate <=> 10-Formyltetrahydrofolate. Tetrahydrofolate + Formate + ATP <=> ADP + Orthophosphate + 10-Formyltetrahydrofolate (R00943, EC 6.3.4.3). Catalysed by formate--tetrahydrofolate ligase: C7J88_03340.
  10-Formyltetrahydrofolate <=> 5,10-Methenyltetrahydrofolate. 5,10-Methenyltetrahydrofolate + H2O <=> 10-Formyltetrahydrofolate + H+ (R01655, EC 3.5.4.9). Catalysed by methylenetetrahydrofolate dehydrogenase (NADP+) / methenyltetrahydrofolate cyclohydrolase: C7J88_00195.
  5,10-Methenyltetrahydrofolate <=> 5,10-Methylenetetrahydrofolate. 5,10-Methylenetetrahydrofolate + NADP+ <=> 5,10-Methenyltetrahydrofolate + NADPH (R01220, EC 1.5.1.5). Catalysed by methylenetetrahydrofolate dehydrogenase (NADP+) / methenyltetrahydrofolate cyclohydrolase: C7J88_00195.
  5,10-Methylenetetrahydrofolate <=> 5-Methyltetrahydrofolate. 5-Methyltetrahydrofolate + NAD+ <=> 5,10-Methylenetetrahydrofolate + NADH + H+ (R07168, EC 1.5.1.54). Catalysed by methionine synthase / methylenetetrahydrofolate reductase (NADH): C7J88_07145.
  (2R)-3-Sulfolactate <=> 3-Sulfopyruvate. (2R)-3-Sulfolactate + NAD+ <=> 3-Sulfopyruvate + NADH + H+ (R07136, EC 1.1.1.37). Catalysed by malate dehydrogenase: mdh.
  L-Aspartate <=> 4-Phospho-L-aspartate. ATP + L-Aspartate <=> ADP + 4-Phospho-L-aspartate (R00480, EC 2.7.2.4). Catalysed by aspartate kinase: C7J88_03165.
  4-Phospho-L-aspartate <=> L-Aspartate 4-semialdehyde. L-Aspartate 4-semialdehyde + Orthophosphate + NADP+ <=> 4-Phospho-L-aspartate + NADPH + H+ (R02291, EC 1.2.1.11). Catalysed by aspartate-semialdehyde dehydrogenase: C7J88_02940.
  Ascorbate <=> L-Ascorbate 6-phosphate. Protein N(pi)-phospho-L-histidine + Ascorbate <=> Protein histidine + L-Ascorbate 6-phosphate (R07671, EC 2.7.1.194). Catalysed by ascorbate PTS system EIIA or EIIAB component: C7J88_07055; ascorbate PTS system EIIB component: C7J88_07050; ascorbate PTS system EIIC component: C7J88_07045.
  D-Galacturonate <=> D-Tagaturonate (R01983, EC 5.3.1.12). Catalysed by glucuronate isomerase: C7J88_08285.
  Oxaloacetate <=> Phosphoenolpyruvate. ATP + Oxaloacetate <=> ADP + Phosphoenolpyruvate + CO2 (R00341, EC 4.1.1.49). Catalysed by phosphoenolpyruvate carboxykinase (ATP): pckA (C7J88_03580).
  Nitrate <=> Nitrite. Nitrate + Hydroquinone <=> Nitrite + Quinone + H2O (R09497, EC 1.7.5.1). Catalysed by nitrate reductase / nitrite oxidoreductase, alpha subunit: C7J88_06160; nitrate reductase / nitrite oxidoreductase, beta subunit: narH; nitrate reductase gamma subunit: narI.
  Thiosulfate <=> Tetrathionate. 2 Thiosulfate + Decylubiquinone <=> Tetrathionate + Decylubiquinol (R07177, EC 1.8.5.2). Catalysed by thiosulfate dehydrogenase (quinone) large subunit: C7J88_05220.
  Acetaldehyde <=> Acetate. Acetaldehyde + NAD+ + H2O <=> Acetate + NADH + H+ (R00710, EC 1.2.1.3). Catalysed by aldehyde dehydrogenase (NAD+): C7J88_04870, C7J88_04875.
  Glycolate <=> Glyoxylate. Glycolate + NAD+ <=> Glyoxylate + NADH + H+ (R00717, EC 1.1.1.26). Catalysed by glyoxylate reductase: C7J88_09925.
  Pyruvate <=> Phosphoenolpyruvate. ATP + Pyruvate <=> ADP + Phosphoenolpyruvate (R00200, EC 2.7.1.40). Catalysed by pyruvate kinase: pyk (C7J88_01525).
  Pyruvate <=> Acetyl-CoA. Pyruvate + CoA + NAD+ <=> Acetyl-CoA + CO2 + NADH + H+ (R00209, EC 1.2.1.104). Catalysed by pyruvate dehydrogenase E1 component subunit alpha: pdhA (C7J88_00325); pyruvate dehydrogenase E1 component subunit beta: C7J88_00330; dihydrolipoyl dehydrogenase: lpdA (C7J88_00340), lpdA (C7J88_02420); pyruvate dehydrogenase E2 component (dihydrolipoyllysine-residue acetyltransferase): C7J88_00335.
  Pyruvate <=> Acetyl-CoA. Acetyl-CoA + Formate <=> CoA + Pyruvate (R00212, EC 2.3.1.54). Catalysed by formate C-acetyltransferase: C7J88_06250.
  L-Glutamate <=> 2-Oxoglutarate. L-Glutamate + NAD+ + H2O <=> 2-Oxoglutarate + Ammonia + NADH + H+ (R00243, EC 1.4.1.2). Catalysed by glutamate dehydrogenase: C7J88_10065.
  2-Oxoglutarate <=> Succinyl-CoA. 2-Oxoglutarate + CoA + NAD+ <=> Succinyl-CoA + CO2 + NADH + H+ (R08549, EC 1.2.1.105). Catalysed by 2-oxoglutarate dehydrogenase E1 component: C7J88_02850; dihydrolipoyl dehydrogenase: lpdA; 2-oxoglutarate dehydrogenase E2 component (dihydrolipoamide succinyltransferase): sucB (C7J88_02855).
  4-Aminobutanoate <=> Succinate semialdehyde. 4-Aminobutanoate + 2-Oxoglutarate <=> Succinate semialdehyde + L-Glutamate (R01648, EC 2.6.1.19). Catalysed by 4-aminobutyrate aminotransferase: C7J88_09365.
  L-Glutamyl-tRNA(Glu) <=> (S)-4-Amino-5-oxopentanoate. L-Glutamyl-tRNA(Glu) + NADPH + H+ <=> (S)-4-Amino-5-oxopentanoate + tRNA(Glu) + NADP+ (R04109, EC 1.2.1.70). Catalysed by glutamyl-tRNA reductase: C7J88_01640.
  (S)-4-Amino-5-oxopentanoate <=> 5-Aminolevulinate. 5-Aminolevulinate <=> (S)-4-Amino-5-oxopentanoate (R02272, EC 5.4.3.8). Catalysed by glutamate-1-semialdehyde 2,1-aminomutase: hemL (C7J88_01665), C7J88_03995.
  5-Aminolevulinate <=> Porphobilinogen. 2 5-Aminolevulinate <=> Porphobilinogen + 2 H2O (R00036, EC 4.2.1.24). Catalysed by porphobilinogen synthase: C7J88_01660.
  Porphobilinogen <=> Hydroxymethylbilane. 4 Porphobilinogen + H2O <=> Hydroxymethylbilane + 4 Ammonia (R00084, EC 2.5.1.61). Catalysed by hydroxymethylbilane synthase: C7J88_01650.
  Hydroxymethylbilane <=> Uroporphyrinogen III. Hydroxymethylbilane <=> Uroporphyrinogen III + H2O (R03165, EC 4.2.1.75). Catalysed by uroporphyrinogen-III synthase: C7J88_01655.
  Uroporphyrinogen III <=> Precorrin 2. 2 S-Adenosyl-L-methionine + Uroporphyrinogen III <=> 2 S-Adenosyl-L-homocysteine + Precorrin 2 (R03194, EC 2.1.1.107). Catalysed by uroporphyrin-III C-methyltransferase: cobA (C7J88_06170).
  3-Phospho-D-glycerate <=> 3-Phosphonooxypyruvate. 3-Phospho-D-glycerate + NAD+ <=> 3-Phosphonooxypyruvate + NADH + H+ (R01513, EC 1.1.1.95). Catalysed by D-3-phosphoglycerate dehydrogenase / 2-oxoglutarate reductase: C7J88_03265.
  D-Ribose 5-phosphate <=> 5-Phospho-alpha-D-ribose 1-diphosphate. ATP + D-Ribose 5-phosphate <=> AMP + 5-Phospho-alpha-D-ribose 1-diphosphate (R01049, EC 2.7.6.1). Catalysed by ribose-phosphate pyrophosphokinase: C7J88_07845.
  D-Lysine <=> 6-Amino-2-oxohexanoate. D-Lysine + 2-Oxo acid <=> 6-Amino-2-oxohexanoate + D-Amino acid (R02851, EC 2.6.1.21). Catalysed by D-alanine transaminase: dat (C7J88_03415).
  L-Serine <=> O-Acetyl-L-serine. L-Serine + Acetyl-CoA <=> O-Acetyl-L-serine + CoA (R00586, EC 2.3.1.30). Catalysed by serine O-acetyltransferase: cysE (C7J88_08085).
  Hydrogen sulfide + O-Acetyl-L-serine <=> Acetate + L-Cysteine. O-Acetyl-L-serine + Hydrogen sulfide <=> L-Cysteine + Acetate (R00897, EC 2.5.1.47). Catalysed by cysteine synthase: cysK (C7J88_07910).
  L-Serine <=> 5,10-Methylenetetrahydromethanopterin. L-Serine + 5,6,7,8-Tetrahydromethanopterin <=> 5,10-Methylenetetrahydromethanopterin + Glycine + H2O (R09099, EC 2.1.2.1). Catalysed by glycine hydroxymethyltransferase: C7J88_04825.
  2-Phospho-D-glycerate <=> 3-Phospho-D-glycerate (R01518, EC 5.4.2.12). Catalysed by 2,3-bisphosphoglycerate-independent phosphoglycerate mutase: C7J88_09355.
  alpha-D-Glucose 6-phosphate <=> beta-D-Fructose 6-phosphate (R02740, EC 5.3.1.9). Catalysed by glucose-6-phosphate isomerase: C7J88_10090.
  Formate <=> CO2. Formate + NAD+ <=> H+ + CO2 + NADH (R00519, EC 1.17.1.9). Catalysed by formate dehydrogenase major subunit: C7J88_05720.
  2,3-Dihydroxytoluene <=> 2-Hydroxy-6-keto-2,4-heptadienoate. 2,3-Dihydroxytoluene + Oxygen <=> 2-Hydroxy-6-keto-2,4-heptadienoate (R04089, EC 1.13.11.2). Catalysed by catechol 2,3-dioxygenase: C7J88_09310.
  D-Gluconic acid <=> 6-Phospho-D-gluconate. ATP + D-Gluconic acid <=> ADP + 6-Phospho-D-gluconate (R01737, EC 2.7.1.12). Catalysed by gluconokinase: gntK (C7J88_04355).
  L-Aspartate 4-semialdehyde <=> (2S,4S)-4-Hydroxy-2,3,4,5-tetrahydrodipicolinate. L-Aspartate 4-semialdehyde + Pyruvate <=> (2S,4S)-4-Hydroxy-2,3,4,5-tetrahydrodipicolinate + H2O (R10147, EC 4.3.3.7). Catalysed by 4-hydroxy-tetrahydrodipicolinate synthase: C7J88_02935.
  Ammonia <=> L-Glutamine. ATP + L-Glutamate + Ammonia <=> ADP + Orthophosphate + L-Glutamine (R00253, EC 6.3.1.2). Catalysed by glutamine synthetase: glnA (C7J88_01420).
  3'-Phosphoadenylyl sulfate <=> Adenylyl sulfate. 3'-Phosphoadenylyl sulfate + H2O <=> Adenylyl sulfate + Orthophosphate (R00508, EC 3.1.3.7). Catalysed by bifunctional oligoribonuclease and PAP phosphatase NrnA: C7J88_01490.
  O-Succinyl-L-homoserine + Hydrogen sulfide <=> L-Homocysteine + Succinate (R01288, EC 2.5.1.48). Catalysed by cystathionine gamma-synthase: C7J88_07135.
  D-Glucose 1-phosphate <=> UDP-glucose. UTP + D-Glucose 1-phosphate <=> Diphosphate + UDP-glucose (R00289, EC 2.7.7.9). Catalysed by UTP--glucose-1-phosphate uridylyltransferase: galU (C7J88_06570).
  (R)-Lactate <=> Pyruvate. (R)-Lactate + NAD+ <=> Pyruvate + NADH + H+ (R00704, EC 1.1.1.28). Catalysed by D-lactate dehydrogenase: C7J88_09760.
  Ethanol <=> Acetaldehyde. Ethanol + NAD+ <=> Acetaldehyde + NADH + H+ (R00754, EC 1.1.1.1). Catalysed by alcohol dehydrogenase, propanol-preferring: C7J88_04435.
  D-Fructose 1-phosphate <=> Glycerone phosphate. D-Fructose 1-phosphate <=> Glycerone phosphate + D-Glyceraldehyde (R02568, EC 4.1.2.13). Catalysed by fructose-bisphosphate aldolase, class II: fba.
  alpha-D-Glucose <=> beta-D-Glucose (R01602, EC 5.1.3.3). Catalysed by aldose 1-epimerase: C7J88_05855.
  beta-D-Glucose <=> beta-D-Glucose 6-phosphate. ATP + beta-D-Glucose <=> ADP + beta-D-Glucose 6-phosphate (R01600, EC 2.7.1.2). Catalysed by glucokinase: C7J88_02270.
  alpha-D-Glucose <=> alpha-D-Glucose 6-phosphate. ATP + alpha-D-Glucose <=> ADP + alpha-D-Glucose 6-phosphate (R01786, EC 2.7.1.2). Catalysed by glucokinase: C7J88_02270.
  D-Glucose 1-phosphate <=> alpha-D-Glucose 6-phosphate (R00959, EC 5.4.2.2). Catalysed by phosphoglucomutase: C7J88_06575.
  Benzoyl phosphate <=> Benzoate. Benzoyl phosphate + H2O <=> Benzoate + Orthophosphate (R01421, EC 3.6.1.7). Catalysed by acylphosphatase: C7J88_02895.
  D-Glucuronate <=> D-Fructuronate (R01482, EC 5.3.1.12). Catalysed by glucuronate isomerase: C7J88_08285.
  L-Homoserine <=> O-Phospho-L-homoserine. ATP + L-Homoserine <=> ADP + O-Phospho-L-homoserine (R01771, EC 2.7.1.39). Catalysed by homoserine kinase: C7J88_03150.
  O-Phospho-L-homoserine <=> L-Threonine. O-Phospho-L-homoserine + H2O <=> L-Threonine + Orthophosphate (R01466, EC 4.2.3.1). Catalysed by threonine synthase: C7J88_03155.
  L-Homoserine <=> L-Aspartate 4-semialdehyde. L-Homoserine + NAD+ <=> L-Aspartate 4-semialdehyde + NADH + H+ (R01773, EC 1.1.1.3). Catalysed by homoserine dehydrogenase: C7J88_03160.
  L-Homoserine <=> L-Aspartate 4-semialdehyde. L-Homoserine + NADP+ <=> L-Aspartate 4-semialdehyde + NADPH + H+ (R01775, EC 1.1.1.3). Catalysed by homoserine dehydrogenase: C7J88_03160.
  L-Homoserine <=> O-Succinyl-L-homoserine. Succinyl-CoA + L-Homoserine <=> CoA + O-Succinyl-L-homoserine (R01777, EC 2.3.1.46). Catalysed by homoserine O-acetyltransferase/O-succinyltransferase: C7J88_07250.
  (S)-Lactate <=> Pyruvate. (S)-Lactate + NAD+ <=> Pyruvate + NADH + H+ (R00703, EC 1.1.1.27). Catalysed by L-lactate dehydrogenase: C7J88_03485, C7J88_05940.
  N-Succinyl-LL-2,6-diaminoheptanedioate <=> LL-2,6-Diaminoheptanedioate. N-Succinyl-LL-2,6-diaminoheptanedioate + H2O <=> Succinate + LL-2,6-Diaminoheptanedioate (R02734, EC 3.5.1.18). Catalysed by succinyl-diaminopimelate desuccinylase: C7J88_03420.
  meso-2,6-Diaminoheptanedioate <=> L-Lysine. meso-2,6-Diaminoheptanedioate <=> L-Lysine + CO2 (R00451, EC 4.1.1.20). Catalysed by diaminopimelate decarboxylase: lysA (C7J88_02910).
  D-Fructose <=> D-Fructose 1-phosphate. Protein N(pi)-phospho-L-histidine + D-Fructose <=> Protein histidine + D-Fructose 1-phosphate (R03232, EC 2.7.1.202). Catalysed by fructose PTS system EIIBC or EIIC component: C7J88_08925.
  2,3,4,5-Tetrahydrodipicolinate <=> (2S,4S)-4-Hydroxy-2,3,4,5-tetrahydrodipicolinate. 2,3,4,5-Tetrahydrodipicolinate + NAD+ + H2O <=> (2S,4S)-4-Hydroxy-2,3,4,5-tetrahydrodipicolinate + NADH + H+ (R04198, EC 1.17.1.8). Catalysed by 4-hydroxy-tetrahydrodipicolinate reductase: C7J88_02930.
  2,3,4,5-Tetrahydrodipicolinate <=> (2S,4S)-4-Hydroxy-2,3,4,5-tetrahydrodipicolinate. 2,3,4,5-Tetrahydrodipicolinate + NADP+ + H2O <=> (2S,4S)-4-Hydroxy-2,3,4,5-tetrahydrodipicolinate + NADPH + H+ (R04199, EC 1.17.1.8). Catalysed by 4-hydroxy-tetrahydrodipicolinate reductase: C7J88_02930.
  3-Sulfocatechol <=> 2-Hydroxymuconate. 3-Sulfocatechol + Oxygen + H2O <=> 2-Hydroxymuconate + Sulfite (R07795, EC 1.13.11.2). Catalysed by catechol 2,3-dioxygenase: C7J88_09310.
  Chloroacetaldehyde <=> Chloroacetic acid. Chloroacetaldehyde + NAD+ + H2O <=> Chloroacetic acid + NADH + H+ (R05286, EC 1.2.1.3). Catalysed by aldehyde dehydrogenase (NAD+): C7J88_04870, C7J88_04875.
  trans-3-Chloro-2-propene-1-ol <=> trans-3-Chloroallyl aldehyde. trans-3-Chloro-2-propene-1-ol + NAD+ <=> trans-3-Chloroallyl aldehyde + NADH + H+ (R05233, EC 1.1.1.1). Catalysed by alcohol dehydrogenase, propanol-preferring: C7J88_04435.
  trans-3-Chloroallyl aldehyde <=> trans-3-Chloroacrylic acid. trans-3-Chloroallyl aldehyde + H2O <=> trans-3-Chloroacrylic acid + 2 H+ (R05237, EC 1.2.1.3). Catalysed by aldehyde dehydrogenase (NAD+): C7J88_04870, C7J88_04875.
  cis-3-Chloro-2-propene-1-ol <=> cis-3-Chloroallyl aldehyde. cis-3-Chloro-2-propene-1-ol + NAD+ <=> cis-3-Chloroallyl aldehyde + NADH + H+ (R05234, EC 1.1.1.1). Catalysed by alcohol dehydrogenase, propanol-preferring: C7J88_04435.
  cis-3-Chloroallyl aldehyde <=> cis-3-Chloroacrylic acid. cis-3-Chloroallyl aldehyde + H2O <=> cis-3-Chloroacrylic acid + 2 H+ (R05238, EC 1.2.1.3). Catalysed by aldehyde dehydrogenase (NAD+): C7J88_04870, C7J88_04875.
  3-Vinylcatechol <=> 2-Hydroxy-6-oxoocta-2,4,7-trienoate. 3-Vinylcatechol + Oxygen <=> 2-Hydroxy-6-oxoocta-2,4,7-trienoate (R05404, EC 1.13.11.2). Catalysed by catechol 2,3-dioxygenase: C7J88_09310.
  4-Chlorocatechol <=> 5-Chloro-2-hydroxymuconic semialdehyde. 4-Chlorocatechol + Oxygen <=> 5-Chloro-2-hydroxymuconic semialdehyde (R05406, EC 1.13.11.2). Catalysed by catechol 2,3-dioxygenase: C7J88_09310.
  D-Mannonate <=> 2-Dehydro-3-deoxy-D-gluconate. D-Mannonate <=> 2-Dehydro-3-deoxy-D-gluconate + H2O (R05606, EC 4.2.1.8). Catalysed by mannonate dehydratase: uxuA (C7J88_08290).
  1-Hydroxymethylnaphthalene <=> 1-Naphthaldehyde. 1-Hydroxymethylnaphthalene + NAD+ <=> 1-Naphthaldehyde + NADH + H+ (R06917, EC 1.1.1.1). Catalysed by alcohol dehydrogenase, propanol-preferring: C7J88_04435.
  (2-Naphthyl)methanol <=> 2-Naphthaldehyde. (2-Naphthyl)methanol + NAD+ <=> 2-Naphthaldehyde + NADH + H+ (R06927, EC 1.1.1.1). Catalysed by alcohol dehydrogenase, propanol-preferring: C7J88_04435.
  (R)-Lactate <=> Methylglyoxal. (R)-Lactate <=> Methylglyoxal + H2O (R09796, EC 4.2.1.130). Catalysed by D-lactate dehydratase / protein deglycase: C7J88_05210.

## Modules complete in this genome
  Formaldehyde assimilation, ribulose monophosphate pathway (M00345)
  Pentose phosphate pathway (Pentose phosphate cycle) (M00004)
  Pentose phosphate pathway, oxidative phase, glucose-6P => ribulose-5P (M00006)
  Pentose phosphate pathway, non-oxidative phase, fructose-6P => ribose-5P (M00007)
  Phosphate acetyltransferase-acetate kinase pathway, acetyl-CoA => acetate (M00579)
  Pentose phosphate pathway, archaea, fructose-6P => ribose-5P (M00580)

## Related pathways
  Glycolysis / Gluconeogenesis; Citrate cycle (TCA cycle); Pentose phosphate pathway; Fructose and mannose metabolism; Ascorbate and aldarate metabolism; Purine metabolism; Glycine, serine and threonine metabolism; Lysine biosynthesis; Lysine degradation; Tyrosine metabolism; Phenylalanine metabolism; Benzoate degradation; Inositol phosphate metabolism; Pyruvate metabolism; Dioxin degradation; Xylene degradation; Chloroalkane and chloroalkene degradation; Naphthalene degradation; Glyoxylate and dicarboxylate metabolism; Methane metabolism; Carbon fixation by Calvin cycle; Other carbon fixation pathways; Vitamin B6 metabolism; Nicotinate and nicotinamide metabolism; Nitrogen metabolism; Sulfur metabolism
